Metabolic pathways - Tessaracoccus aquimaris (part 6 of 6)
KEGG pathway tes01100
Organism: Tessaracoccus aquimaris (Prokaryotes > Bacteria > Actinomycetota > Tessaracoccus)
The steps and any description are KEGG's general ones. This genome's genes are matched to them by orthology.

[Further reactions]
Propanoate <=> Propanoyl phosphate. ATP + Propanoate <=> ADP + Propanoyl phosphate (R01353, EC 2.7.2.1). Catalysed by acetate kinase: BW730_15330.
D-Tagatose 6-phosphate <=> D-Tagatose 1,6-bisphosphate. D-Tagatose 6-phosphate + ATP <=> D-Tagatose 1,6-bisphosphate + ADP (R03236, EC 2.7.1.11). Catalysed by ATP-dependent phosphofructokinase / diphosphate-dependent phosphofructokinase: BW730_17190.
D-Tagatose 1,6-bisphosphate <=> D-Glyceraldehyde 3-phosphate. D-Tagatose 1,6-bisphosphate <=> Glycerone phosphate + D-Glyceraldehyde 3-phosphate (R01069, EC 4.1.2.40). Catalysed by tagatose 1,6-diphosphate aldolase GatY/KbaY: BW730_06840.
Glycerone <=> Glycerone phosphate. Phosphoenolpyruvate + Glycerone <=> Pyruvate + Glycerone phosphate (R01012, EC 2.7.1.121). Catalysed by phosphoenolpyruvate---glycerone phosphotransferase subunit DhaK: BW730_00295, BW730_06855; phosphoenolpyruvate---glycerone phosphotransferase subunit DhaL: BW730_00290, BW730_01200, BW730_06850; phosphoenolpyruvate---glycerone phosphotransferase subunit DhaM: BW730_00285.
4-Aminobutyraldehyde <=> 4-Aminobutanoate. 4-Aminobutyraldehyde + NADP+ + H2O <=> 4-Aminobutanoate + NADPH + H+ (R01986, EC 1.2.1.3). Catalysed by aldehyde dehydrogenase (NAD+): BW730_08425.
4-Aminobutyraldehyde <=> 4-Aminobutanoate. 4-Aminobutyraldehyde + NAD+ + H2O <=> 4-Aminobutanoate + NADH + H+ (R02549, EC 1.2.1.3). Catalysed by aldehyde dehydrogenase (NAD+): BW730_08425.
3,4-Dihydroxymandelaldehyde <=> 3,4-Dihydroxyphenylethyleneglycol. 3,4-Dihydroxyphenylethyleneglycol + NAD+ <=> 3,4-Dihydroxymandelaldehyde + NADH + H+ (R04880, EC 1.1.1.1). Catalysed by alcohol dehydrogenase, propanol-preferring: BW730_08030.
Creatinine <=> Creatine. Creatinine + H2O <=> Creatine (R01884, EC 3.5.2.10). Catalysed by creatinine amidohydrolase: BW730_13925.
L-Glutamate 5-semialdehyde <=> L-Glutamate. L-Glutamate 5-semialdehyde + NAD+ + H2O <=> L-Glutamate + NADH + H+ (R00245, EC 1.2.1.88). Catalysed by RHH-type transcriptional regulator, proline utilization regulon repressor / proline dehydrogenase / delta 1-pyrroline-5-carboxylate dehydrogenase: BW730_03820.
D-Galactose <=> D-Tagatose (R13545, EC 5.3.1.4). Catalysed by L-arabinose isomerase: BW730_04425.
Arabinan <=> L-Arabinose. Arabinan + H2O <=> Arabinan + L-Arabinose (R01762, EC 3.2.1.55). Catalysed by alpha-L-arabinofuranosidase: BW730_04385, BW730_04440, BW730_13345.
Lactose <=> alpha-D-Glucose + D-Galactose. Lactose + H2O <=> alpha-D-Glucose + D-Galactose (R01678, EC 3.2.1.23). Catalysed by beta-galactosidase: BW730_07970, BW730_09005.
Raffinose <=> Sucrose. Raffinose + H2O <=> D-Galactose + Sucrose (R01103, EC 3.2.1.22). Catalysed by alpha-galactosidase: BW730_13565.
Melibiose <=> D-Glucose. Melibiose + H2O <=> D-Galactose + D-Glucose (R01101, EC 3.2.1.22). Catalysed by alpha-galactosidase: BW730_13565.
D-Gal alpha 1->6D-Gal alpha 1->6D-Glucose <=> D-Galactose. D-Gal alpha 1->6D-Gal alpha 1->6D-Glucose + H2O <=> D-Galactose + Melibiose (R05549, EC 3.2.1.22). Catalysed by alpha-galactosidase: BW730_13565.
Raffinose <=> Stachyose. Stachyose + H2O <=> Raffinose + D-Galactose (R03634, EC 3.2.1.22). Catalysed by alpha-galactosidase: BW730_13565.
sn-Glycerol 3-phosphate <=> Glycerol. sn-Glycerol 3-phosphate + H2O <=> Glycerol + Orthophosphate (R00841, EC 3.1.3.21). Catalysed by glycerol-1-phosphatase: BW730_03105.
sn-Glycerol 3-phosphate <=> Glycerol. ATP + Glycerol <=> ADP + sn-Glycerol 3-phosphate (R00847, EC 2.7.1.30). Catalysed by glycerol kinase: BW730_12160, BW730_15000.
sn-Glycerol 3-phosphate <=> Glycerone phosphate. sn-Glycerol 3-phosphate + FAD <=> Glycerone phosphate + FADH2 (R00848, EC 1.1.5.3). Catalysed by glycerol-3-phosphate dehydrogenase: BW730_14450.
Acylglycerone phosphate <=> O-Alkylglycerone phosphate. Acylglycerone phosphate + Long-chain alcohol <=> O-Alkylglycerone phosphate + Long-chain acid anion (R04311, EC 2.5.1.26). Catalysed by alkyldihydroxyacetonephosphate synthase: BW730_15315.
1,2-Diacyl-sn-glycerol <=> Phosphatidate. ATP + 1,2-Diacyl-sn-glycerol <=> ADP + Phosphatidate (R02240, EC 2.7.1.107). Catalysed by diacylglycerol kinase (ATP): BW730_03210, BW730_15965.
1,2-Diacyl-sn-glycerol <=> 1,2-Diacyl-3-alpha-D-glucosyl-sn-glycerol. UDP-glucose + 1,2-Diacyl-sn-glycerol <=> UDP + 1,2-Diacyl-3-alpha-D-glucosyl-sn-glycerol (R10850, EC 2.4.1.337). Catalysed by 1,2-diacylglycerol 3-alpha-glucosyltransferase: BW730_00425, BW730_05100.
N-Acetyl-D-glucosamine 6-phosphate <=> D-Glucosamine 6-phosphate. N-Acetyl-D-glucosamine 6-phosphate + H2O <=> D-Glucosamine 6-phosphate + Acetate (R02059, EC 3.5.1.25). Catalysed by N-acetylglucosamine-6-phosphate deacetylase: BW730_11610.
N-Acetyl-D-glucosamine 6-phosphate <=> N-Acetyl-D-mannosamine 6-phosphate (R02087, EC 5.1.3.9). Catalysed by N-acylglucosamine-6-phosphate 2-epimerase: BW730_17075.
Lactosylceramide <=> Globotriaosylceramide. H2O + Globotriaosylceramide <=> D-Galactose + Lactosylceramide (R05961, EC 3.2.1.22). Catalysed by alpha-galactosidase: BW730_13565.
Globotriaosylceramide <=> Globoside. H2O + Globoside <=> N-Acetyl-D-galactosamine + Globotriaosylceramide (R05963, EC 3.2.1.52). Catalysed by hexosaminidase: BW730_16770.
GM3 <=> GM2. GM2 + H2O <=> GM3 + N-Acetyl-D-galactosamine (R06004, EC 3.2.1.52). Catalysed by hexosaminidase: BW730_16770.
5-Dehydro-4-deoxy-D-glucuronate <=> (4S)-4,6-Dihydroxy-2,5-dioxohexanoate (R04383, EC 5.3.1.17). Catalysed by 4-deoxy-L-threo-5-hexosulose-uronate ketol-isomerase: BW730_15040.
Ethanolamine <=> Acetaldehyde. Ethanolamine <=> Acetaldehyde + Ammonia (R00749, EC 4.3.1.7). Catalysed by ethanolamine ammonia-lyase large subunit: BW730_08085; ethanolamine ammonia-lyase small subunit: BW730_08080; ethanolamine utilization protein EutA: BW730_08090.
CDP-diacylglycerol <=> Phosphatidylglycerophosphate. CDP-diacylglycerol + sn-Glycerol 3-phosphate <=> CMP + Phosphatidylglycerophosphate (R01801, EC 2.7.8.5). Catalysed by CDP-diacylglycerol---glycerol-3-phosphate 3-phosphatidyltransferase: BW730_03430.
CDP-diacylglycerol + Phosphatidylglycerol <=> Cardiolipin. Phosphatidylglycerol + CDP-diacylglycerol <=> Cardiolipin + CMP (R02030, EC 2.7.8.41). Catalysed by cardiolipin synthase (CMP-forming): BW730_05305.
Cardiolipin <=> Phosphatidylglycerol. 2 Phosphatidylglycerol <=> Cardiolipin + Glycerol (R07390, EC 2.7.8.-). Catalysed by cardiolipin synthase A/B: BW730_09845.
D-Glucose 6-phosphate <=> D-Glucose. ATP + D-Glucose <=> ADP + D-Glucose 6-phosphate (R00299, EC 2.7.1.2). Catalysed by glucokinase: BW730_10565, BW730_17070.
D-Glucose 6-phosphate <=> D-Fructose 6-phosphate (R00771, EC 5.3.1.9). Catalysed by glucose-6-phosphate isomerase: BW730_17100.
Lactosylceramide <=> Glucosylceramide. Lactosylceramide + H2O <=> Glucosylceramide + D-Galactose (R03355, EC 3.2.1.23). Catalysed by beta-galactosidase: BW730_07970, BW730_09005.
Lactosylceramide sulfate <=> Gangliotriaosylceramide-II3 sulfate. Gangliotriaosylceramide-II3 sulfate + H2O <=> Lactosylceramide sulfate + N-Acetyl-D-galactosamine (R12963, EC 3.2.1.52). Catalysed by hexosaminidase: BW730_16770.
Cys-Gly <=> Glycine + L-Cysteine. Cys-Gly + H2O <=> L-Cysteine + Glycine (R00899, EC 3.4.11.1). Catalysed by leucyl aminopeptidase: BW730_01340.
R-S-Cysteinylglycine <=> S-Substituted L-cysteine. R-S-Cysteinylglycine + H2O <=> S-Substituted L-cysteine + Glycine (R04951, EC 3.4.11.1). Catalysed by leucyl aminopeptidase: BW730_01340.
L-Fucose <=> L-Fuculose (R03163, EC 5.3.1.25, 5.3.1.3). Catalysed by L-fucose/D-arabinose isomerase: BW730_12180.
Nitroalkane <=> Nitrite. Ethylnitronate + Oxygen + Reduced FMN <=> Acetaldehyde + Nitrite + FMN + H2O (R00025, EC 1.13.12.16). Catalysed by nitronate monooxygenase: BW730_04110.
4-Hydroxy-2-oxoglutarate <=> Glyoxylate. 4-Hydroxy-2-oxoglutarate <=> Pyruvate + Glyoxylate (R00470, EC 4.1.3.42). Catalysed by 2-dehydro-3-deoxyphosphogluconate aldolase / (4S)-4-hydroxy-2-oxoglutarate aldolase: BW730_03695, BW730_16330.
ITP <=> IMP. ITP + H2O <=> IMP + Diphosphate (R00720, EC 3.6.1.66). Catalysed by XTP/dITP diphosphohydrolase: BW730_09265.
ITP <=> IDP. ATP + IDP <=> ADP + ITP (R00722, EC 2.7.4.6). Catalysed by nucleoside-diphosphate kinase: BW730_02430.
Ethanol <=> Acetaldehyde. Ethanol + NADP+ <=> Acetaldehyde + NADPH + H+ (R00746, EC 1.1.1.2). Catalysed by alcohol dehydrogenase (NADP+): BW730_03555; alcohol dehydrogenase (NADP+): BW730_01640, BW730_13060.
Ethanol <=> Acetaldehyde. Ethanol + NAD+ <=> Acetaldehyde + NADH + H+ (R00754, EC 1.1.1.1). Catalysed by alcohol dehydrogenase, propanol-preferring: BW730_08030.
D-Sorbitol <=> D-Fructose. D-Sorbitol + NAD+ <=> D-Fructose + NADH + H+ (R00875, EC 1.1.1.14). Catalysed by L-iditol 2-dehydrogenase: BW730_03260.
Dolichyl phosphate D-mannose <=> GDP-mannose + Dolichyl phosphate. GDP-mannose + Dolichyl phosphate <=> GDP + Dolichyl phosphate D-mannose (R01009, EC 2.4.1.83). Catalysed by dolichol-phosphate mannosyltransferase: BW730_05455.
D-Ribose <=> D-Ribose 5-phosphate. ATP + D-Ribose <=> ADP + D-Ribose 5-phosphate (R01051, EC 2.7.1.15). Catalysed by ribokinase: BW730_01590.
Butanal <=> Butanoyl-CoA. Butanal + CoA + NAD+ <=> Butanoyl-CoA + NADH + H+ (R01172, EC 1.2.1.10). Catalysed by acetaldehyde dehydrogenase (acetylating): BW730_08070.
O-Acetyl-L-homoserine <=> L-Homocysteine. O-Acetyl-L-homoserine + Hydrogen sulfide <=> L-Homocysteine + Acetate (R01287, EC 2.5.1.49). Catalysed by O-acetylhomoserine (thiol)-lyase: BW730_05495.
1,4-beta-D-Xylan <=> D-Xylose. D-Xylose + 1,4-beta-D-Xylan <=> 1,4-beta-D-Xylan + H2O (R01433, EC 3.2.1.37). Catalysed by xylan 1,4-beta-xylosidase: BW730_11435.
D-Xylose <=> D-Xylulose (R01432, EC 5.3.1.5). Catalysed by xylose isomerase: BW730_13960.
D-Xylose <=> Xylitol. Xylitol + Oxygen <=> D-Xylose + Hydrogen peroxide (R07152, EC 1.1.3.41). Catalysed by alditol oxidase: BW730_04600.
Cob(I)alamin <=> Cobamide coenzyme. ATP + Cob(I)alamin <=> Triphosphate + Cobamide coenzyme (R01492, EC 2.5.1.154, 2.5.1.17). Catalysed by cob(I)alamin adenosyltransferase: BW730_06580; ethanolamine utilization cobalamin adenosyltransferase: BW730_08055; cob(I)alamin adenosyltransferase: BW730_07170.
Deoxycytidine <=> dCMP. dCMP + H2O <=> Deoxycytidine + Orthophosphate (R01664, EC 3.1.3.5). Catalysed by 5'-nucleotidase: BW730_15865; 5'-nucleotidase: BW730_00595.
(R)-S-Lactoylglutathione <=> (R)-Lactate. (R)-S-Lactoylglutathione + H2O <=> Glutathione + (R)-Lactate (R01736, EC 3.1.2.6). Catalysed by hydroxyacylglutathione hydrolase: BW730_06170.
O-Acetyl-L-homoserine <=> L-Homoserine. Acetyl-CoA + L-Homoserine <=> CoA + O-Acetyl-L-homoserine (R01776, EC 2.3.1.31). Catalysed by homoserine O-acetyltransferase/O-succinyltransferase: BW730_05475.
O-Acetyl-L-homoserine <=> L-Homocysteine. O-Acetyl-L-homoserine + Thiosulfate + Thioredoxin + H+ <=> L-Homocysteine + Sulfite + Thioredoxin disulfide + Acetate (R02026). Catalysed by cystathionine gamma-synthase: BW730_11745; O-acetylhomoserine (thiol)-lyase: BW730_05495.
Imidazole-4-acetaldehyde <=> Imidazole-4-acetate. Imidazole-4-acetaldehyde + NAD+ + H2O <=> Imidazole-4-acetate + NADH + H+ (R04065, EC 1.2.1.3). Catalysed by aldehyde dehydrogenase (NAD+): BW730_08425.
Mannitol <=> D-Mannitol 1-phosphate. D-Mannitol 1-phosphate + H2O <=> Mannitol + Orthophosphate (R02167, EC 3.1.3.22). Catalysed by mannitol-1-/sugar-/sorbitol-6-phosphatase: BW730_12270, BW730_12475.
D-Mannitol 1-phosphate <=> D-Fructose 6-phosphate. D-Mannitol 1-phosphate + NAD+ <=> D-Fructose 6-phosphate + NADH + H+ (R00758, EC 1.1.1.17). Catalysed by mannitol-1-phosphate 5-dehydrogenase: BW730_11960.
Nicotinamide-beta-riboside <=> Nicotinamide. Nicotinamide-beta-riboside + Orthophosphate <=> Nicotinamide + alpha-D-Ribose 1-phosphate (R02294, EC 2.4.2.1). Catalysed by purine-nucleoside phosphorylase: BW730_09565; purine-nucleoside phosphorylase: deoD.
Nicotinamide-beta-riboside <=> Nicotinamide D-ribonucleotide. Nicotinamide D-ribonucleotide + H2O <=> Nicotinamide-beta-riboside + Orthophosphate (R02323, EC 3.1.3.5). Catalysed by 5'-nucleotidase: BW730_15865; 5'-nucleotidase: BW730_00595.
Nicotinamide D-ribonucleotide <=> NAD+. NAD+ + H2O <=> AMP + Nicotinamide D-ribonucleotide (R00103, EC 3.6.1.22). Catalysed by NAD+ diphosphatase: BW730_05035.
Nicotinamide D-ribonucleotide <=> NAD+. ATP + Nicotinamide D-ribonucleotide <=> Diphosphate + NAD+ (R00137, EC 2.7.7.18). Catalysed by nicotinate-nucleotide adenylyltransferase: BW730_03930.
Nicotinamide D-ribonucleotide <=> Nicotinate D-ribonucleotide. Nicotinamide D-ribonucleotide + H2O <=> Nicotinate D-ribonucleotide + Ammonia (R02322, EC 3.5.1.42). Catalysed by nicotinamide-nucleotide amidase: BW730_03435.
L-Rhamnose <=> L-Rhamnulose (R02437, EC 5.3.1.14). Catalysed by L-rhamnose isomerase / sugar isomerase: BW730_11255.
L-Rhamnulose <=> L-Rhamnulose 1-phosphate. ATP + L-Rhamnulose <=> ADP + L-Rhamnulose 1-phosphate (R03014, EC 2.7.1.5). Catalysed by rhamnulokinase: BW730_11260, BW730_12175.
Deoxycytidine <=> Deoxyuridine. Deoxycytidine + H2O <=> Deoxyuridine + Ammonia (R02485, EC 3.5.4.5). Catalysed by cytidine deaminase: BW730_09695.
Deoxyuridine <=> dUMP. ATP + Deoxyuridine <=> ADP + dUMP (R02099, EC 2.7.1.21). Catalysed by thymidine kinase: BW730_05105.
Deoxyuridine <=> dUMP. dUMP + H2O <=> Deoxyuridine + Orthophosphate (R02102, EC 3.1.3.5). Catalysed by 5'-nucleotidase: BW730_15865; 5'-nucleotidase: BW730_00595.
Deoxyuridine <=> Uracil. Deoxyuridine + Orthophosphate <=> Uracil + 2-Deoxy-D-ribose 1-phosphate (R02484, EC 2.4.2.3, 2.4.2.1). Catalysed by uridine phosphorylase: BW730_15400; purine-nucleoside phosphorylase: BW730_09565; purine-nucleoside phosphorylase: deoD.
beta-D-Fructose 6-phosphate <=> alpha-D-Glucose 6-phosphate. alpha-D-Glucose 6-phosphate <=> beta-D-Fructose 6-phosphate (R02740, EC 5.3.1.9). Catalysed by glucose-6-phosphate isomerase: BW730_17100.
2-Deoxy-D-ribose 5-phosphate <=> D-Glyceraldehyde 3-phosphate. 2-Deoxy-D-ribose 5-phosphate <=> D-Glyceraldehyde 3-phosphate + Acetaldehyde (R01066, EC 4.1.2.4). Catalysed by deoxyribose-phosphate aldolase: BW730_16595.
2-Deoxy-D-ribose 5-phosphate <=> Deoxyribose. 2-Deoxy-D-ribose 5-phosphate + ADP <=> Deoxyribose + ATP (R02750, EC 2.7.1.15, 2.7.1.229). Catalysed by ribokinase: BW730_01590; deoxyribokinase: BW730_06830.
3-Oxoacyl-[acyl-carrier protein] <=> (3R)-3-Hydroxyacyl-[acyl-carrier protein]. (3R)-3-Hydroxyacyl-[acyl-carrier protein] + NADP+ <=> 3-Oxoacyl-[acyl-carrier protein] + NADPH + H+ (R02767, EC 1.1.1.100). Catalysed by 3-oxoacyl-[acyl-carrier protein] reductase: BW730_00370, BW730_03540, BW730_10000.
UDP-N-acetylmuramoyl-L-alanine <=> UDP-N-acetylmuramoyl-L-alanyl-D-glutamate. ATP + UDP-N-acetylmuramoyl-L-alanine + D-Glutamate <=> ADP + Orthophosphate + UDP-N-acetylmuramoyl-L-alanyl-D-glutamate (R02783, EC 6.3.2.9). Catalysed by UDP-N-acetylmuramoylalanine--D-glutamate ligase: BW730_07825.
UDP-N-acetylmuramoyl-L-alanyl-gamma-D-glutamyl-L-lysine <=> UDPMurNAc(oyl-L-Ala-D-gamma-Glu-L-Lys-D-Ala-D-Ala). ATP + UDP-N-acetylmuramoyl-L-alanyl-gamma-D-glutamyl-L-lysine + D-Alanyl-D-alanine <=> ADP + Orthophosphate + UDPMurNAc(oyl-L-Ala-D-gamma-Glu-L-Lys-D-Ala-D-Ala) (R04573, EC 6.3.2.10). Catalysed by UDP-N-acetylmuramoyl-tripeptide--D-alanyl-D-alanine ligase: BW730_07835.
UDPMurNAc(oyl-L-Ala-D-gamma-Glu-L-Lys-D-Ala-D-Ala) <=> MurAc(oyl-L-Ala-D-gamma-Glu-L-Lys-D-Ala-D-Ala)-diphospho-undecaprenol. UDPMurNAc(oyl-L-Ala-D-gamma-Glu-L-Lys-D-Ala-D-Ala) + di-trans,poly-cis-Undecaprenyl phosphate <=> UMP + MurAc(oyl-L-Ala-D-gamma-Glu-L-Lys-D-Ala-D-Ala)-diphospho-undecaprenol (R05629, EC 2.7.8.13). Catalysed by phospho-N-acetylmuramoyl-pentapeptide-transferase: BW730_07830, BW730_17265.
XTP <=> Xanthosine 5'-phosphate. XTP + H2O <=> Xanthosine 5'-phosphate + Diphosphate (R02720, EC 3.6.1.66). Catalysed by XTP/dITP diphosphohydrolase: BW730_09265.
Pantetheine <=> Pantetheine 4'-phosphate. ATP + Pantetheine <=> ADP + Pantetheine 4'-phosphate (R02971, EC 2.7.1.33). Catalysed by type I pantothenate kinase: BW730_10160.
3-Mercaptolactate <=> Mercaptopyruvate. 3-Mercaptolactate + NAD+ <=> Mercaptopyruvate + NADH + H+ (R03104, EC 1.1.1.27). Catalysed by L-lactate dehydrogenase: BW730_16700.
UDP-N-acetylmuramoyl-L-alanine <=> UDP-N-acetylmuramate. ATP + UDP-N-acetylmuramate + L-Alanine <=> ADP + Orthophosphate + UDP-N-acetylmuramoyl-L-alanine (R03193, EC 6.3.2.8). Catalysed by UDP-N-acetylmuramate--alanine ligase: BW730_07810.
O-Acetyl-L-homoserine <=> L-Cystathionine. O-Acetyl-L-homoserine + L-Cysteine <=> L-Cystathionine + Acetate (R03217, EC 2.5.1.48). Catalysed by cystathionine gamma-synthase: BW730_11745.
4-Trimethylammoniobutanal <=> 4-Trimethylammoniobutanoate. 4-Trimethylammoniobutanal + NAD+ + H2O <=> 4-Trimethylammoniobutanoate + NADH + H+ (R03283, EC 1.2.1.3). Catalysed by aldehyde dehydrogenase (NAD+): BW730_08425.
2-Carboxy-2,5-dihydro-5-oxofuran-2-acetate <=> 2-Oxo-2,3-dihydrofuran-5-acetate. 2-Carboxy-2,5-dihydro-5-oxofuran-2-acetate <=> 2-Oxo-2,3-dihydrofuran-5-acetate + CO2 (R03470, EC 4.1.1.44). Catalysed by 3-oxoadipate enol-lactonase / 4-carboxymuconolactone decarboxylase: BW730_10175.
Cyanate <=> Carbamate. Cyanate + H+ + HCO3- <=> CO2 + Carbamate (R03546, EC 4.2.1.104). Catalysed by cyanate lyase: BW730_12345.
Carbamate <=> Carbamoyl phosphate. ATP + Carbamate <=> ADP + Carbamoyl phosphate (R01395, EC 6.3.5.5). Catalysed by carbamoyl-phosphate synthase large subunit: carB; carbamoyl-phosphate synthase small subunit: BW730_06015.
D-Allose 6-phosphate <=> D-Allulose 6-phosphate (R09030, EC 5.3.1.6). Catalysed by ribose 5-phosphate isomerase B: BW730_02230, BW730_06340.
L-Selenocysteine <=> L-Alanine + Hydrogen selenide. L-Selenocysteine + Reduced acceptor <=> Hydrogen selenide + L-Alanine + Acceptor (R03599, EC 4.4.1.16). Catalysed by cysteine desulfurase / selenocysteine lyase: BW730_07385.
Glutaminyl-tRNA <=> L-Glutamyl-tRNA(Gln). Glutaminyl-tRNA + L-Glutamate + Orthophosphate + ADP <=> L-Glutamyl-tRNA(Gln) + L-Glutamine + ATP + H2O (R03905, EC 6.3.5.7). Catalysed by aspartyl-tRNA(Asn)/glutamyl-tRNA(Gln) amidotransferase subunit A: BW730_06450; aspartyl-tRNA(Asn)/glutamyl-tRNA(Gln) amidotransferase subunit B: BW730_06445; aspartyl-tRNA(Asn)/glutamyl-tRNA(Gln) amidotransferase subunit C: BW730_06455.
Globoside <=> alpha-D-Galactosyl-(1->4)-beta-D-galactosyl-(1->4)-beta-D-glucosyl-(1<->1)-ceramide. alpha-D-Galactosyl-(1->4)-beta-D-galactosyl-(1->4)-beta-D-glucosyl-(1<->1)-ceramide + N-Acetyl-D-galactosamine <=> Globoside + H2O (R04184, EC 3.2.1.52). Catalysed by hexosaminidase: BW730_16770.
alpha-D-Galactosyl-(1->4)-beta-D-galactosyl-(1->4)-beta-D-glucosyl-(1<->1)-ceramide <=> Lactosylceramide. alpha-D-Galactosyl-(1->4)-beta-D-galactosyl-(1->4)-beta-D-glucosyl-(1<->1)-ceramide + H2O <=> D-Galactose + Lactosylceramide (R03618, EC 3.2.1.22). Catalysed by alpha-galactosidase: BW730_13565.
N-Acetyl-D-galactosaminyl-(N-acetylneuraminyl)-D-galactosyl-D-glucosylceramide <=> GM3. N-Acetyl-D-galactosaminyl-(N-acetylneuraminyl)-D-galactosyl-D-glucosylceramide + H2O <=> GM3 + N-Acetyl-D-galactosamine (R04586, EC 3.2.1.52). Catalysed by hexosaminidase: BW730_16770.
Phenylpropanoate <=> cis-3-(Carboxy-ethyl)-3,5-cyclo-hexadiene-1,2-diol. Phenylpropanoate + Oxygen + NADH + H+ <=> cis-3-(Carboxy-ethyl)-3,5-cyclo-hexadiene-1,2-diol + NAD+ (R06782, EC 1.14.12.19). Catalysed by 3-phenylpropionate/trans-cinnamate dioxygenase ferredoxin reductase component: BW730_11415; 3-phenylpropionate/trans-cinnamate dioxygenase ferredoxin component: BW730_07395.
5-Hydroxyindoleacetaldehyde <=> 5-Hydroxyindoleacetate. 5-Hydroxyindoleacetaldehyde + NAD+ + H2O <=> 5-Hydroxyindoleacetate + H+ + NADH (R04903, EC 1.2.1.3). Catalysed by aldehyde dehydrogenase (NAD+): BW730_08425.
L-Selenocysteine <=> L-Selenocystathionine. O-Phosphorylhomoserine + L-Selenocysteine <=> L-Selenocystathionine + Orthophosphate (R04944, EC 2.5.1.48). Catalysed by cystathionine gamma-synthase: BW730_11745.
L-Selenocystathionine <=> Selenohomocysteine. L-Selenocystathionine + H2O <=> Selenohomocysteine + Ammonia + Pyruvate (R04941, EC 4.4.1.13). Catalysed by cysteine-S-conjugate beta-lyase: BW730_16530.
Selenohomocysteine <=> L-Selenomethionine. Selenohomocysteine + 5-Methyltetrahydropteroyltri-L-glutamate <=> L-Selenomethionine + Tetrahydropteroyltri-L-glutamate (R09365, EC 2.1.1.13). Catalysed by 5-methyltetrahydrofolate--homocysteine methyltransferase: BW730_05915.
L-Selenomethionine <=> Selenomethionyl-tRNA(Met). ATP + L-Selenomethionine + tRNA(Met) <=> AMP + Diphosphate + Selenomethionyl-tRNA(Met) (R04773, EC 6.1.1.10). Catalysed by methionyl-tRNA synthetase: BW730_09600.
L-Selenocysteine <=> L-Selenocystathionine. O-Succinyl-L-homoserine + L-Selenocysteine <=> L-Selenocystathionine + Succinate (R04946, EC 2.5.1.48). Catalysed by cystathionine gamma-synthase: BW730_11745.
GA2 <=> Lactosylceramide. GA2 + H2O <=> Lactosylceramide + N-Acetyl-D-galactosamine (R03492, EC 3.2.1.52). Catalysed by hexosaminidase: BW730_16770.
trans-3-Chloroacrylic acid <=> trans-3-Chloroallyl aldehyde. trans-3-Chloroallyl aldehyde + H2O <=> trans-3-Chloroacrylic acid + 2 H+ (R05237, EC 1.2.1.3). Catalysed by aldehyde dehydrogenase (NAD+): BW730_08425.
trans-3-Chloroallyl aldehyde <=> trans-3-Chloro-2-propene-1-ol. trans-3-Chloro-2-propene-1-ol + NAD+ <=> trans-3-Chloroallyl aldehyde + NADH + H+ (R05233, EC 1.1.1.1). Catalysed by alcohol dehydrogenase, propanol-preferring: BW730_08030.
cis-3-Chloroacrylic acid <=> cis-3-Chloroallyl aldehyde. cis-3-Chloroallyl aldehyde + H2O <=> cis-3-Chloroacrylic acid + 2 H+ (R05238, EC 1.2.1.3). Catalysed by aldehyde dehydrogenase (NAD+): BW730_08425.
cis-3-Chloroallyl aldehyde <=> cis-3-Chloro-2-propene-1-ol. cis-3-Chloro-2-propene-1-ol + NAD+ <=> cis-3-Chloroallyl aldehyde + NADH + H+ (R05234, EC 1.1.1.1). Catalysed by alcohol dehydrogenase, propanol-preferring: BW730_08030.
Chloroacetic acid <=> Chloroacetaldehyde. Chloroacetaldehyde + NAD+ + H2O <=> Chloroacetic acid + NADH + H+ (R05286, EC 1.2.1.3). Catalysed by aldehyde dehydrogenase (NAD+): BW730_08425.
4-Chlorocatechol <=> 5-Chloro-2-hydroxymuconic semialdehyde. 4-Chlorocatechol + Oxygen <=> 5-Chloro-2-hydroxymuconic semialdehyde (R05406, EC 1.13.11.2). Catalysed by catechol 2,3-dioxygenase: BW730_12335.
Cobalt-precorrin 3 <=> Cobalt-precorrin 4. Cobalt-precorrin 3 + S-Adenosyl-L-methionine <=> Cobalt-precorrin 4 + S-Adenosyl-L-homocysteine (R05809, EC 2.1.1.131). Catalysed by cobalt-precorrin 5A hydrolase / cobalt-factor III methyltransferase / precorrin-3B C17-methyltransferase: BW730_07240.
Sorbitol 6-phosphate <=> Sorbose 1-phosphate. Sorbitol 6-phosphate + NADP+ <=> Sorbose 1-phosphate + NADPH + H+ (R03234, EC 1.1.1.-). Catalysed by L-sorbose 1-phosphate reductase: BW730_15680.
Sorbitol 6-phosphate <=> D-Fructose 6-phosphate. Sorbitol 6-phosphate + NAD+ <=> D-Fructose 6-phosphate + NADH + H+ (R07133, EC 1.1.1.140). Catalysed by sorbitol-6-phosphate 2-dehydrogenase: BW730_12025.
L-Allothreonine <=> Glycine. L-Allothreonine <=> Glycine + Acetaldehyde (R06171, EC 4.1.2.48). Catalysed by threonine aldolase: BW730_08000.
(R)-Lipoate <=> Lipoyl-AMP. ATP + (R)-Lipoate <=> Diphosphate + Lipoyl-AMP (R07770, EC 6.3.1.20). Catalysed by lipoate---protein ligase: BW730_12095.
1D-chiro-Inositol <=> 1-Keto-D-chiro-inositol. 1D-chiro-Inositol + NAD+ <=> 1-Keto-D-chiro-inositol + NADH + H+ (R09951, EC 1.1.1.369). Catalysed by myo-inositol 2-dehydrogenase / D-chiro-inositol 1-dehydrogenase: BW730_13975, BW730_14015, BW730_14080.
Linamarin <=> Acetone cyanohydrin. Linamarin + H2O <=> Acetone cyanohydrin + beta-D-Glucose (R10040, EC 3.2.1.21). Catalysed by beta-glucosidase: BW730_08810, BW730_11440, BW730_12840, BW730_12845; beta-glucosidase: BW730_01520, BW730_08435, BW730_11445.
(S)-2-Aminobutanoate <=> 2-Oxobutanoate. (S)-2-Aminobutanoate + 2-Oxoglutarate <=> 2-Oxobutanoate + L-Glutamate (R10991, EC 2.6.1.42). Catalysed by branched-chain amino acid aminotransferase: BW730_10005, BW730_12760.
(R)-Lipoate <=> Enzyme N6-(lipoyl)lysine. ATP + (R)-Lipoate + [Lipoyl-carrier protein]-L-lysine <=> Protein N6-(lipoyl)lysine + AMP + Diphosphate (R11143, EC 6.3.1.20). Catalysed by lipoate---protein ligase: BW730_12095.
Isomaltose <=> D-Glucose. Isomaltose + H2O <=> alpha-D-Glucose + D-Glucose (R01718, EC 3.2.1.10). Catalysed by oligo-1,6-glucosidase: BW730_03505.
(R)-Lipoate <=> Lipoylprotein. ATP + (R)-Lipoate + Glycine cleavage system H <=> Lipoylprotein + AMP + Diphosphate (R12433, EC 6.3.1.20). Catalysed by lipoate---protein ligase: BW730_12095.
Dihydrolipoate <=> Dihydrolipoyl-AMP. ATP + Dihydrolipoate <=> Dihydrolipoyl-AMP + Diphosphate (R12434). Catalysed by lipoate---protein ligase: BW730_12095.
Daidzin <=> Daidzein. Daidzin + H2O <=> Daidzein + beta-D-Glucose (R13051, EC 3.2.1.21). Catalysed by beta-glucosidase: BW730_08810, BW730_11440, BW730_12840, BW730_12845; beta-glucosidase: BW730_01520, BW730_08435, BW730_11445.
Acyl-[acyl-carrier protein] + Malonyl-[acyl-carrier protein] <=> 3-Oxoacyl-[acyl-carrier protein] + CO2 + Acyl-carrier protein (R02768, EC 2.3.1.179). Catalysed by 3-oxoacyl-[acyl-carrier-protein] synthase II: BW730_04735.

[Other genes on the map]
BW730_06625: F0F1 ATP synthase subunit B [K02109]
BW730_06630: ATP synthase F0 subunit C [K02110]
BW730_06615: F0F1 ATP synthase subunit alpha [K02111; EC 7.1.2.2, 7.2.2.1]
BW730_06605: F0F1 ATP synthase subunit beta [K02112; EC 7.1.2.2, 7.2.2.1]
BW730_06620: F0F1 ATP synthase subunit delta [K02113]
BW730_06600: ATP synthase F1 subunit epsilon [K02114]
BW730_08310: cytochrome c oxidase subunit I [K02274; EC 7.1.1.9]
BW730_08315: cytochrome c oxidase subunit II [K02275; EC 7.1.1.9]
BW730_08155: cytochrome B [K02276; EC 7.1.1.9]
BW730_12165: RbsD or FucU transport [K02431; EC 5.1.3.29]
BW730_11650: glucosamine-6-phosphate deaminase [K02564; EC 3.5.99.6]
BW730_07845: cell division protein FtsI [K03587; EC 3.4.16.4]
BW730_16615: FAD-dependent oxidoreductase [K03885; EC 1.6.5.9]
BW730_08160: cystathionine beta-lyase [K03889; EC 7.1.1.8]
BW730_08165: ubiquinol-cytochrome C reductase [K03890; EC 7.1.1.8]
BW730_12245: cell division protein FtsI [K05364]
BW730_03840: hypothetical protein [K07260; EC 3.4.17.14]
BW730_02475: N-acyl-D-glucosamine 2-epimerase [K18479; EC 5.3.1.31]
BW730_11980: N-acylglucosamine 2-epimerase [K18479; EC 5.3.1.31]
BW730_08305: cytochrome C oxidase subunit IV [K27109; EC 7.1.1.9]

[Modules complete in this genome]
Serine biosynthesis, glycerate-3P => serine (M00020)
Cysteine biosynthesis, serine => cysteine (M00021)
Phenylalanine biosynthesis, chorismate => phenylpyruvate => phenylalanine (M00024)
Tyrosine biosynthesis, chorismate => HPP => tyrosine (M00025)
Histidine biosynthesis, PRPP => histidine (M00026)
Guanine ribonucleotide biosynthesis, IMP => GDP,GTP (M00050)
Deoxyribonucleotide biosynthesis, ADP/GDP/CDP/UDP => dATP/dGTP/dCTP/dUTP (M00053)
beta-Oxidation, acyl-CoA synthesis (M00086)
Citrate cycle, second carbon oxidation, 2-oxoglutarate => oxaloacetate (M00011)
Glycolysis, core module involving three-carbon compounds (M00002)
PRPP biosynthesis, ribose-5P => PRPP (M00005)
Glycolysis (Embden-Meyerhof pathway), glucose => pyruvate (M00001)
Pentose phosphate pathway, non-oxidative phase, fructose-6P => ribose-5P (M00007)
Proline biosynthesis, glutamate => proline (M00015)
Coenzyme A biosynthesis, pantothenate => CoA (M00120)
C5 isoprenoid biosynthesis, non-mevalonate pathway (M00096)
Lycopene biosynthesis, geranylgeranyl-PP => lycopene (M00097)
Cytochrome c oxidase, prokaryotes (M00155)
UDP-Glc biosynthesis, Glc => UDP-Glc (M00549)
Phosphate acetyltransferase-acetate kinase pathway, acetyl-CoA => acetate (M00579)
Leucine biosynthesis, 2-oxoisovalerate => 2-oxoisocaproate (M00432)
Pyruvate oxidation, pyruvate => acetyl-CoA (M00307)
Arginine biosynthesis, ornithine => arginine (M00844)
Glycogen degradation, glycogen => glucose-6P (M00855)
dTDP-L-Rha biosynthesis, Glc-1P => dTDP-L-Rha (M00793)
Lipoic acid biosynthesis, plants and bacteria, octanoyl-ACP => dihydrolipoyl-E2/H (M00881)
Proline degradation, proline => glutamate (M00970)
UDP-GlcNAc biosynthesis, prokaryotes, Fru-6P => UDP-GlcNAc (M00909)
Thiamine salvage pathway, HMP/HET => TMP (M00899)
UDP-MurNAc biosynthesis, Fru-6P => UDP-MurNAc (M00995)
GDP-Man biosynthesis, Fru-6P => GDP-Man (M01000)

[Related pathways]
Glycolysis / Gluconeogenesis; Citrate cycle (TCA cycle); Pentose phosphate pathway; Pentose and glucuronate interconversions; Fructose and mannose metabolism; Galactose metabolism; Ascorbate and aldarate metabolism; Fatty acid biosynthesis; Fatty acid degradation; Ubiquinone and other terpenoid-quinone biosynthesis; Oxidative phosphorylation; Arginine biosynthesis; Purine metabolism; Pyrimidine metabolism; Alanine, aspartate and glutamate metabolism; Glycine, serine and threonine metabolism; Monobactam biosynthesis; Cysteine and methionine metabolism; Valine, leucine and isoleucine degradation; Valine, leucine and isoleucine biosynthesis; Lysine biosynthesis; Lysine degradation; Arginine and proline metabolism; Carbapenem biosynthesis; Histidine metabolism; Tyrosine metabolism; Phenylalanine metabolism; Benzoate degradation; Tryptophan metabolism; Phenylalanine, tyrosine and tryptophan biosynthesis; Novobiocin biosynthesis; beta-Alanine metabolism; Taurine and hypotaurine metabolism; Phosphonate and phosphinate metabolism; Selenocompound metabolism; Cyanoamino acid metabolism; D-Amino acid metabolism; Glutathione metabolism; Starch and sucrose metabolism; Other glycan degradation; Other types of O-glycan biosynthesis; Mannose type O-glycan biosynthesis; Amino sugar and nucleotide sugar metabolism; Streptomycin biosynthesis; Polyketide sugar unit biosynthesis; Acarbose and validamycin biosynthesis; Lipopolysaccharide biosynthesis; O-Antigen nucleotide sugar biosynthesis; O-Antigen repeat unit biosynthesis; Exopolysaccharide biosynthesis; Peptidoglycan biosynthesis; Teichoic acid biosynthesis; Glycerolipid metabolism; Inositol phosphate metabolism; Glycerophospholipid metabolism; alpha-Linolenic acid metabolism; Sphingolipid metabolism; Pyruvate metabolism; Xylene degradation; Chloroalkane and chloroalkene degradation; Naphthalene degradation; Glyoxylate and dicarboxylate metabolism; Propanoate metabolism; Butanoate metabolism; C5-Branched dibasic acid metabolism; One carbon pool by folate; Methane metabolism; Carbon fixation by Calvin cycle; Other carbon fixation pathways; Thiamine metabolism; Riboflavin metabolism; Vitamin B6 metabolism; Nicotinate and nicotinamide metabolism; Pantothenate and CoA biosynthesis; Biotin metabolism; Lipoic acid metabolism; Folate biosynthesis; Porphyrin metabolism; Terpenoid backbone biosynthesis; Carotenoid biosynthesis; Pinene, camphor and geraniol degradation; Nitrogen metabolism; Sulfur metabolism; Degradation of flavonoids; Biosynthesis of various antibiotics; Biosynthesis of various plant secondary metabolites; Biosynthesis of unsaturated fatty acids
